AGORA2 Enterococcus faecium HM1074: Pyrimidine synthesis
Organism: Enterococcus faecium HM1074
22 reactions and 16 genes.

1. Carbamoyl-Phosphate Synthase (Glutamine-Hydrolysing), EC 6.3.5.5
   2 ATP + L-glutamine + H2O + Bicarbonate => 2 ADP + Carbamoyl phosphate + L-glutamate + 2 H+ + phosphate  (cytosol)
   Genes: 1157448.3.859_1.peg or 1157448.3.860_4.peg
   Rhea 18636; KEGG R00575; MetaNetX MNXR96485

2. aspartate carbamoyltransferase, EC 2.1.3.2
   L-aspartate + Carbamoyl phosphate => N-Carbamoyl-L-aspartate + H+ + phosphate  (cytosol)
   Genes: 1157448.3.862_5.peg
   Rhea 20016; KEGG R01397; MetaNetX MNXR96080

3. Dihydroorotase, EC 3.5.2.3
   (S)-dihydroorotate + H2O <=> N-Carbamoyl-L-aspartate + H+  (cytosol)
   Genes: 1157448.3.861_6.peg
   Rhea 24299; KEGG R01993; MetaNetX MNXR97428

4. CTP Synthase (Glutamine), EC 6.3.4.2
   ATP + L-glutamine + H2O + UTP => ADP + CTP + L-glutamate + 2 H+ + phosphate  (cytosol)
   Genes: 1157448.3.2378_19.peg
   Rhea 26429; KEGG R00573; MetaNetX MNXR96945

5. Fumarate dependent DHORD, EC 1.3.98.1
   (S)-dihydroorotate + Fumarate => Orotate + Succinate  (cytosol)
   Genes: 1157448.3.791_9.peg

6. Orotidine-5-phosphate pyrophosphate phosphoribosyltransferase, EC 2.4.2.10
   Orotate + 5-Phospho-alpha-D-ribose 1-diphosphate => Orotidine 5-phosphate + Diphosphate  (cytosol)
   Genes: 1157448.3.855_13.peg
   MetaNetX MNXR69599

7. Orotidine-5-Phosphate Decarboxylase, EC 4.1.1.23
   H+ + Orotidine 5-phosphate => CO2 + UMP  (cytosol)
   Genes: 1157448.3.856_14.peg
   Rhea 11599; KEGG R00965; MetaNetX MNXR102190

8. Uridine Kinase (ATP:Uridine), EC 2.7.1.213, 2.7.1.48
   ATP + Uridine => ADP + H+ + UMP  (cytosol)
   Genes: SIE_RS04640
   KEGG R00964; MetaNetX MNXR105162

9. cytidine kinase (dCTP:Cytidine), EC 2.7.1.48
   Cytidine + dCTP => CMP + dCDP + H+  (cytosol)
   Genes: SIE_RS04640
   MetaNetX MNXR73903

10. cytidine kinase (dUTP:Cytidine), EC 2.7.1.48
   Cytidine + dUTP => CMP + dUDP + H+  (cytosol)
   Genes: SIE_RS04640
   MetaNetX MNXR73904

11. cytidine kinase (dATP:Cytidine), EC 2.7.1.48
   Cytidine + dATP => CMP + dADP + H+  (cytosol)
   Genes: SIE_RS04640
   MetaNetX MNXR59265

12. cytidine kinase (dGTP:Cytidine), EC 2.7.1.48
   Cytidine + dGTP => CMP + dGDP + H+  (cytosol)
   Genes: SIE_RS04640
   MetaNetX MNXR73843

13. cytidine kinase (dTTP:Cytidine), EC 2.7.1.48
   Cytidine + dTTP => CMP + dTDP + H+  (cytosol)
   Genes: SIE_RS04640
   MetaNetX MNXR73844

14. uridine kinase (GTP:Uridine), EC 2.7.1.48
   GTP + Uridine => GDP + H+ + UMP  (cytosol)
   Genes: SIE_RS04640
   KEGG R00968; MetaNetX MNXR105163

15. uridine kinase (ITP:Uridine), EC 2.7.1.48
   ITP(3-) + Uridine => H+ + IDP(3-) + UMP  (cytosol)
   Genes: SIE_RS04640
   KEGG R00970; MetaNetX MNXR105164

16. uridine kinase (UTP:Uridine), EC 2.7.1.48
   Uridine + UTP => H+ + UDP + UMP  (cytosol)
   Genes: SIE_RS04640
   MetaNetX MNXR73712

17. uridine kinase (dCTP:Uridine), EC 2.7.1.48
   dCTP + Uridine => dCDP + H+ + UMP  (cytosol)
   Genes: SIE_RS04640
   MetaNetX MNXR73895

18. uridine kinase (dUTP:Uridine), EC 2.7.1.48
   dUTP + Uridine => dUDP + H+ + UMP  (cytosol)
   Genes: SIE_RS04640
   MetaNetX MNXR73896

19. uridine kinase (dATP:Uridine), EC 2.7.1.48
   dATP + Uridine => dADP + H+ + UMP  (cytosol)
   Genes: SIE_RS04640
   MetaNetX MNXR59266

20. uridine kinase (dGTP:Uridine), EC 2.7.1.48
   dGTP + Uridine => dGDP + H+ + UMP  (cytosol)
   Genes: SIE_RS04640
   MetaNetX MNXR73814

21. uridine kinase (dTTP:Uridine), EC 2.7.1.48
   dTTP + Uridine => dTDP + H+ + UMP  (cytosol)
   Genes: SIE_RS04640
   MetaNetX MNXR73845

22. yUMP synthetase, EC 4.2.1.70
   alpha-D-Ribose 5-phosphate + uracil <=> H2O + Pseudouridine 5-phosphate  (cytosol)
   Genes: ((SIE_RS15550 or SIE_RS04230) and SIE_RS12710) or unknown genes and SIE_RS10770 and SIE_RS11970 and unknown gene and (SIE_RS04630 or SIE_RS16780))
   MetaNetX MNXR70083

Genes: 1157448.3.862_5.peg, 1157448.3.859_1.peg, 1157448.3.860_4.peg, 1157448.3.2378_19.peg, 1157448.3.791_9.peg, 1157448.3.861_6.peg, 1157448.3.856_14.peg, 1157448.3.855_13.peg, SIE_RS04640, SIE_RS15550, SIE_RS04230, SIE_RS12710, SIE_RS10770, SIE_RS11970, SIE_RS04630, SIE_RS16780